Mismatch repair - Geminocystis sp. NIES-3709
KEGG pathway gen03430
Organism: Geminocystis sp. NIES-3709 (Prokaryotes > Bacteria > Cyanobacteriota > Geminocystis)
Genes are placed on KEGG's reference pathway by orthology. The organism may not use every step.
Class: Genetic Information Processing > Replication and repair

Genes
* GM3709_1245: DNA mismatch repair protein MutS [K03555]
* GM3709_160: recombination inhibitory protein MutS2 [K07456]
* GM3709_1313: DNA mismatch repair protein MutL [K03572]
* GM3709_52: ATP-dependent DNA helicase UvrD/PcrA [K03657; EC 5.6.2.4]
* GM3709_254: ATP-dependent DNA helicase UvrD/PcrA/Rep [K03657; EC 5.6.2.4]
* GM3709_3078: single-stranded-DNA-specific exonuclease RecJ [K07462; EC 3.1.-.-]
* GM3709_3087: single-stranded-DNA-specific exonuclease RecJ [K07462; EC 3.1.-.-]
* GM3709_2866: single-stranded DNA-binding protein [K03111]
* GM3709_3858: single-stranded DNA-binding protein [K03111]
* GM3709_3089: dNA polymerase III alpha subunit [K02337; EC 2.7.7.7]
* GM3709_2704: amino-terminal intein-mediated trans-splice [K02337; EC 2.7.7.7]
* GM3709_1557: DNA polymerase III beta subunit [K02338; EC 2.7.7.7]
* GM3709_2722: DNA polymerase III subunits gamma and tau [K02343; EC 2.7.7.7]
* GM3709_2240: DNA polymerase III delta subunit [K02340; EC 2.7.7.7]
* GM3709_2832: DNA polymerase III delta prime subunit [K02341; EC 2.7.7.7]
* GM3709_1652: DNA ligase [K01972; EC 6.5.1.2]
* GM3709_22: methyl-directed repair DNA adenine methylase [K06223; EC 2.1.1.72]
